Thiamine metabolism in an organism or community that the file does not name
Subsystem of Aliivibrio_sp_A13_bc59_testmultiplegenomes (TheMEMOLab/SalmonMicrobialGenomeAtlas_SMGA), a genome-scale metabolic model of an organism or community that the file does not name. It holds 9 reactions and 9 genes.

1. 4-amino-2-methyl-5-phosphomethylpyrimidine synthetase
   5-amino-1-(5-phospho-D-ribosyl)imidazole + H2O + NAD+ -> 4-Amino-2-methyl-5-phosphomethylpyrimidine + 2 Formate + 3 H+ + NADH  (cytosol)
   Genes: Aliivibrio_sp._A13_bc59__testmultiplegenomes.RAST.CDS.2353

2. phosphomethylpyrimidine kinase, EC 2.7.4.7
   4-Amino-2-methyl-5-phosphomethylpyrimidine + ATP -> 2-Methyl-4-amino-5-hydroxymethylpyrimidine diphosphate + ADP  (cytosol)
   Genes: Aliivibrio_sp._A13_bc59__testmultiplegenomes.RAST.CDS.3641

3. thiamine-phosphate diphosphorylase, EC 2.5.1.3
   2-Methyl-4-amino-5-hydroxymethylpyrimidine diphosphate + 4-Methyl-5-(2-phosphoethyl)-thiazole + H+ -> Diphosphate + Thiamin monophosphate  (cytosol)
   Genes: Aliivibrio_sp._A13_bc59__testmultiplegenomes.RAST.CDS.3648 or Aliivibrio_sp._A13_bc59__testmultiplegenomes.RAST.CDS.2354

4. thiamine-phosphate kinase, EC 2.7.4.16
   ATP + Thiamin monophosphate -> ADP + Thiamine diphosphate  (cytosol)
   Genes: Aliivibrio_sp._A13_bc59__testmultiplegenomes.RAST.CDS.278

5. 4-amino-2-methyl-5-phosphomethylpyrimidine synthetase
   5-amino-1-(5-phospho-D-ribosyl)imidazole + S-Adenosyl-L-methionine -> 4-Amino-2-methyl-5-phosphomethylpyrimidine + carbon monoxide + 5-Deoxyadenosine + Formate + 2 H+ + L-methionine  (cytosol)
   Genes: Aliivibrio_sp._A13_bc59__testmultiplegenomes.RAST.CDS.2353

6. thiamine kinase, EC 2.7.1.89
   ATP + Thiamin -> ADP + H+ + Thiamin monophosphate  (cytosol)
   Genes: Aliivibrio_sp._A13_bc59__testmultiplegenomes.RAST.CDS.733

7. thiaminase, EC 3.5.99.2
   H2O + Thiamin -> 4-Amino-5-hydroxymethyl-2-methylpyrimidine + 4-Methyl-5-(2-hydroxyethyl)-thiazole + H+  (cytosol)
   Genes: Aliivibrio_sp._A13_bc59__testmultiplegenomes.RAST.CDS.3645 or Aliivibrio_sp._A13_bc59__testmultiplegenomes.RAST.CDS.3646

8. hydroxymethylpyrimidine kinase (ATP), EC 2.7.1.49
   4-Amino-5-hydroxymethyl-2-methylpyrimidine + ATP -> 4-Amino-2-methyl-5-phosphomethylpyrimidine + ADP + H+  (cytosol)
   Genes: Aliivibrio_sp._A13_bc59__testmultiplegenomes.RAST.CDS.3641

9. hydroxyethylthiazole kinase, EC 2.7.1.50
   4-Methyl-5-(2-hydroxyethyl)-thiazole + ATP -> 4-Methyl-5-(2-phosphoethyl)-thiazole + ADP + H+  (cytosol)
   Genes: Aliivibrio_sp._A13_bc59__testmultiplegenomes.RAST.CDS.3647

Genes: Aliivibrio_sp._A13_bc59__testmultiplegenomes.RAST.CDS.2353, Aliivibrio_sp._A13_bc59__testmultiplegenomes.RAST.CDS.3647, Aliivibrio_sp._A13_bc59__testmultiplegenomes.RAST.CDS.3641, Aliivibrio_sp._A13_bc59__testmultiplegenomes.RAST.CDS.733, Aliivibrio_sp._A13_bc59__testmultiplegenomes.RAST.CDS.3645, Aliivibrio_sp._A13_bc59__testmultiplegenomes.RAST.CDS.3646, Aliivibrio_sp._A13_bc59__testmultiplegenomes.RAST.CDS.278, Aliivibrio_sp._A13_bc59__testmultiplegenomes.RAST.CDS.3648, Aliivibrio_sp._A13_bc59__testmultiplegenomes.RAST.CDS.2354